Aminobenzoate degradation in Aliarcobacter butzleri RM4018
Subsystem of 367737.6 (emmamglass/PATHGENN), a genome-scale metabolic model of Aliarcobacter butzleri RM4018. It holds 6 reactions and 5 genes.
The model file names no subsystems; reactions are grouped by the subsystem or pathway that their identifiers have in BiGG, VMH, KEGG or MetaCyc, so a group may be only a fragment of its pathway.
Identifiers like abu:Abu_0968 are KEGG genes, often of other species, which seem to stand in for this genome's matching genes.

1. 4-Hydroxybenzoate Carboxy-Lyase (Phenol-Forming), EC 4.1.1.61
   4-Hydroxybenzoate + H+ -> Phenol + CO2  (cytosol)
   Genes: abu:Abu_0968

2. Benzoyl phosphate phosphohydrolase, EC 3.6.1.7
   Benzoyl phosphate + H2O -> Benzoate + Phosphate + H+  (cytosol)
   Genes: baci:B1NLA3E_02260

3. rxn07541, EC 1.7.1.-
   o-Nitrobenzoate + 2 NADPH + 2 H+ <-> o-Hydroxylaminobenzoate + H2O + 2 NADP  (cytosol)
   Genes: ag:BAF56676

4. rxn06609, EC 1.1.99.31
   (S)-4-Hydroxymandelate + A <-> 4-Hydroxybenzoylformate + AH2  (cytosol)
   Genes: bhm:D558_0941

5. (S)-2-Hydroxy-2-Phenylacetate:Acceptor 2-Oxidoreductase, EC 1.1.99.31
   (S)-Mandelate + FMN <-> Benzoylformate + FMNH2  (cytosol)
   Genes: bhm:D558_0941

6. Acylamide aminohydrolase, EC 3.5.1.4
   Benzamide + H2O -> NH3 + Benzoate  (cytosol)
   Genes: lagg:B0E33_10030